Lipid Metabolism in an organism or community that the file does not name
Subsystem of SRR9222296.asm1 (Gibbons-Lab/2021_microbiome_course_data), a genome-scale metabolic model of an organism or community that the file does not name. It holds 7 reactions and 5 genes.
The model file names no subsystems; reactions are grouped by the subsystem or pathway that their identifiers have in BiGG, VMH, KEGG or MetaCyc, so a group may be only a fragment of its pathway.

1. Glycerate kinase (GLYCK_1)
   ATP + (R)-Glycerate -> 3-Phospho-D-glycerate + ADP + H+  (cytosol)
   Genes: k79_22_55

2. Glycerophosphodiester phosphodiesterase (Glycerophosphocholine) (GPDDA1_1)
   Sn-Glycero-3-phosphocholine + H2O -> Choline + Glycerol 3-phosphate + H+  (extracellular space)
   Genes: k79_105_21 or k79_2_16

3. Glycerophosphodiester phosphodiesterase (Glycerophosphoethanolamine) (GPDDA2_1)
   Glycerophosphoglycerol + H2O -> Glycerol 3-phosphate + Glycerol + H+  (extracellular space)
   Genes: k79_105_21 or k79_2_16

4. Glycerophosphodiester phosphodiesterase (Glycerophosphoserine) (GPDDA3_1)
   Glycerophosphoserine + H2O -> Glycerol 3-phosphate + H+ + L-Serine  (extracellular space)
   Genes: k79_105_21 or k79_2_16

5. Glycerophosphodiester phosphodiesterase (Glycerophosphoglycerol) (GPDDA4_1)
   Glycerophosphoglycerol [extracellular space] + H2O [cytosol] -> Glycerol 3-phosphate [cytosol] + Glycerol [cytosol] + H+ [cytosol]
   Genes: k79_105_21 or k79_2_16

6. Glycerol kinase (reversible) (GLYK1)
   ATP + Glycerol -> ADP + Glycerol 3-phosphate + H+  (cytosol)
   Genes: k79_56_45

7. NAD diphosphatase, peroxisomal (NADDPp_1)
   H2O + Nicotinamide adenine dinucleotide <-> AMP + NMN + 2 H+  (cytosol)
   Genes: k79_117_11

Genes: k79_22_55, k79_56_45, k79_105_21, k79_2_16, k79_117_11